Actinomycetota (hariszaf/metabolic_toy_model): Riboflavin metabolism
Organism: an organism or community that the file does not name
9 reactions and 5 genes.
The model file names no subsystems; reactions are grouped by the subsystem or pathway that their identifiers have in BiGG, VMH, KEGG or MetaCyc, so a group may be only a fragment of its pathway.

1. D-ribulose 5-phosphate formate-lyase (L-3,4-dihydroxybutan-2-one 4-phosphate-forming) (rxn05040_c0), EC 4.1.99.12
   D-Ribulose5-phosphate => Formate + H+ + 3-4-dihydroxy-2-butanone4-phosphate  (cytosol)
   Genes: ENSB:cXRC2CGYapetb8t

2. 5-amino-6-(D-ribitylamino)uracil butanedionetransferase (rxn03080_c0), EC 2.5.1.78
   4--1-D-Ribitylamino-5-aminouracil + 3-4-dihydroxy-2-butanone4-phosphate => 2 H2O + Phosphate + H+ + 6-7-Dimethyl-8--1-D-ribityllumazine  (cytosol)
   Genes: ENSB:yxFtt4DToxfvdhf

3. 6,7-Dimethyl-8-(1-D-ribityl)lumazine:6,7-dimethyl-8-(1-D-ribityl)lumazine 2,3-butanediyltransferase (rxn00048_c0), EC 2.5.1.9
   H+ + 2 6-7-Dimethyl-8--1-D-ribityllumazine => Riboflavin + 4--1-D-Ribitylamino-5-aminouracil  (cytosol)
   Genes: ENSB:EikxOwxFJ5uQWR4

4. ATP:riboflavin 5'-phosphotransferase (rxn00392_c0), EC 2.7.1.26
   ATP + Riboflavin => ADP + FMN + H+  (cytosol)
   Genes: ENSB:ufYQChi96PrHMlr

5. ATP:FMN adenylyltransferase (rxn00122_c0), EC 2.7.7.2
   ATP + FMN => PPi + FAD  (cytosol)
   Genes: ENSB:ufYQChi96PrHMlr

6. GTP 7,8-8,9-dihydrolase (diphosphate-forming) (rxn00300_c0), EC 3.5.4.25
   3 H2O + GTP => PPi + Formate + 3 H+ + 2,5-Diamino-6-(5'-phosphoribosylamino)-4-pyrimidineone  (cytosol)
   Genes: ENSB:cXRC2CGYapetb8t

7. 2,5-Diamino-6-hydroxy-4-(5-phosphoribosylamino)-pyrimidine 2-aminohydrolase (rxn02475_c0), EC 3.5.4.26
   H2O + H+ + 2,5-Diamino-6-(5'-phosphoribosylamino)-4-pyrimidineone => NH3 + 5-Amino-6--5-phosphoribosylaminouracil  (cytosol)
   Genes: ENSB:dLCZz6tiIZCSX5A

8. 5-amino-6-(5-phosphoribitylamino)uracil:NADP+ 1'-oxidoreductase (rxn02474_c0), EC 1.1.1.193
   NADP + 5-Amino-6--5-phosphoribitylaminouracil <=> NADPH + H+ + 5-Amino-6--5-phosphoribosylaminouracil  (cytosol)
   Genes: ENSB:dLCZz6tiIZCSX5A

9. 2,5-diamino-6-ribitylamino-4(3H)-pyrimidinone 5'-phosphate deaminase (rxn10506_c0), EC 3.5.4.-
   H2O + H+ + 2,5-diamino-6-ribitylamino-4(3H)-pyrimidinone 5'-phosphate => NH3 + 5-Amino-6--5-phosphoribitylaminouracil  (cytosol)
   Genes: ENSB:dLCZz6tiIZCSX5A